# Cardiolipin Biosynthesis CL(18:1(11Z)/18:2(9Z,12Z)/22:5(7Z,10Z,13Z,16Z,19Z)/22:5(7Z,10Z,13Z,16Z,19Z)) (SMP0094180, PW095201)

Organism: Rattus norvegicus
Category: Metabolic

## Description
Cardiolipin (CL) is an important component of the inner mitochondrial membrane where it constitutes about 20% of the total lipid composition. It is essential for the optimal function of numerous enzymes that are involved in mitochondrial energy metabolism (Wikipedia). Cardiolipin biosynthesis occurs mainly in the mitochondria, but there also exists an alternative synthesis route for CDP-diacylglycerol that takes place in the endoplasmic reticulum. This second route may supplement this pathway. All membrane-localized enzymes are coloured dark green in the image. First, dihydroxyacetone phosphate (or glycerone phosphate) from glycolysis is used by the cytosolic enzyme glycerol-3-phosphate dehydrogenase [NAD(+)] to synthesize sn-glycerol 3-phosphate. Second, the mitochondrial outer membrane enzyme glycerol-3-phosphate acyltransferase esterifies an acyl-group to the sn-1 position of sn-glycerol 3-phosphate to form 1-acyl-sn-glycerol 3-phosphate (lysophosphatidic acid or LPA). Third, the enzyme 1-acyl-sn-glycerol-3-phosphate acyltransferase converts LPA into phosphatidic acid (PA or 1,2-diacyl-sn-glycerol 3-phosphate) by esterifying an acyl-group to the sn-2 position of the glycerol backbone. PA is then transferred to the inner mitochondrial membrane to continue cardiolipin synthesis. Fourth, magnesium-dependent phosphatidate cytidylyltransferase catalyzes the conversion of PA into CDP-diacylglycerol. Fifth, CDP-diacylglycerol--glycerol-3-phosphate 3-phosphatidyltransferase synthesizes phosphatidylglycerophosphate (PGP). Sixth, phosphatidylglycerophosphatase and protein-tyrosine phosphatase dephosphorylates PGP to form phosphatidylglycerol (PG). Last, cardiolipin synthase catalyzes the synthesis of cardiolipin by transferring a phosphatidyl group from a second CDP-diacylglycerol to PG. It requires a divalent metal cation cofactor.

## Proteins
Phosphatidate cytidylyltransferase (Cds2, G3V8W2); Phosphatidylglycerophosphatase and protein-tyrosine phosphatase 1 (Ptpmt1, G3V7B6); CDP-diacylglycerol--glycerol-3-phosphate 3-phosphatidyltransferase (Pgs1, D4A5W8); Cardiolipin synthase (CMP-forming) (Crls1, Q5U2V5); Glycerol-3-phosphate dehydrogenase [NAD(+)] (Gpd1l, D3ZAP9); Glycerol-3-phosphate acyltransferase 2, mitochondrial (Gpat2, D3ZI76); 1-acylglycerol-3-phosphate O-acyltransferase 1

## Metabolites
CDP-DG(18:1(11Z)/18:2(9Z,12Z)); CDP-DG(22:5(7Z,10Z,13Z,16Z,19Z)/22:5(7Z,10Z,13Z,16Z,19Z)); CL(18:1(11Z)/18:2(9Z,12Z)/22:5(7Z,10Z,13Z,16Z,19Z)/22:5(7Z,10Z,13Z,16Z,19Z)); Coenzyme A; Cytidine monophosphate; Cytidine triphosphate; Dihydroxyacetone phosphate; Glycerol 3-phosphate; Hydrogen Ion; LPA(18:1(11Z)/0:0); Linoleoyl-CoA; NAD; NADH; PA(18:1(11Z)/18:2(9Z,12Z)); PG(18:1(11Z)/18:2(9Z,12Z)); PGP(18:1(11Z)/18:2(9Z,12Z)); Phosphate; Pyrophosphate; Water; cis-Vaccenoyl-CoA

## Steps
1. NADH + Dihydroxyacetone phosphate + Hydrogen Ion => NAD + Glycerol 3-phosphate; catalysed by Glycerol-3-phosphate dehydrogenase [NAD(+)], cytoplasmic (Gpd1l)
2. Glycerol 3-phosphate + cis-Vaccenoyl-CoA => Coenzyme A + LPA(18:1(11Z)/0:0); catalysed by Glycerol-3-phosphate acyltransferase 2, mitochondrial (Gpat2)
3. Linoleoyl-CoA + LPA(18:1(11Z)/0:0) => Coenzyme A + PA(18:1(11Z)/18:2(9Z,12Z)); catalysed by 1-acylglycerol-3-phosphate O-acyltransferase 1
4. Transport: PA(18:1(11Z)/18:2(9Z,12Z)) [Mitochondrial Outer Membrane] => PA(18:1(11Z)/18:2(9Z,12Z)) [Mitochondrial Inner Membrane]
5. PA(18:1(11Z)/18:2(9Z,12Z)) + Cytidine triphosphate => CDP-DG(18:1(11Z)/18:2(9Z,12Z)) + Pyrophosphate; catalysed by Phosphatidate cytidylyltransferase (Cds2); EC 2.7.7.41
6. CDP-DG(18:1(11Z)/18:2(9Z,12Z)) + Glycerol 3-phosphate => Cytidine monophosphate + PGP(18:1(11Z)/18:2(9Z,12Z)); catalysed by CDP-diacylglycerol--glycerol-3-phosphate 3-phosphatidyltransferase (Pgs1); EC 2.7.8.5
7. PGP(18:1(11Z)/18:2(9Z,12Z)) + Water => PG(18:1(11Z)/18:2(9Z,12Z)) + Phosphate; catalysed by Phosphatidylglycerophosphatase and protein-tyrosine phosphatase 1 (Ptpmt1)
8. CDP-DG(22:5(7Z,10Z,13Z,16Z,19Z)/22:5(7Z,10Z,13Z,16Z,19Z)) + PG(18:1(11Z)/18:2(9Z,12Z)) => Cytidine monophosphate + CL(18:1(11Z)/18:2(9Z,12Z)/22:5(7Z,10Z,13Z,16Z,19Z)/22:5(7Z,10Z,13Z,16Z,19Z)); catalysed by Cardiolipin synthase (CMP-forming) (Crls1)

## Linked pathways
Glycolysis via Dihydroxyacetone phosphate